CP000712 (sDiegoMart/coralme): Tyrosine, Tryptophan, and Phenylalanine Metabolism
Organism: an organism or community that the file does not name
19 reactions and 20 genes.
The model file names no subsystems; reactions are grouped by the subsystem or pathway that their identifiers have in BiGG, VMH, KEGG or MetaCyc, so a group may be only a fragment of its pathway.

reaction | equation | compartment | EC | gene rule | PMID
3-deoxy-D-arabino-heptulosonate 7-phosphate synthetase | H2O + Phosphoenolpyruvate + D-Erythrose 4-phosphate -> Phosphate + 2-Dehydro-3-deoxy-D-arabino-heptonate 7-phosphate | cytosol | 2.5.1.54 | G_PA14_25980 or G_PA14_41920 or G_PA14_27330 | -
3-dehydroquinate synthase | 2-Dehydro-3-deoxy-D-arabino-heptonate 7-phosphate -> Phosphate + 3-Dehydroquinate | cytosol | 4.2.3.4 | G_PA14_66600 | -
3-dehydroquinate dehydratase, irreversible | 3-Dehydroquinate -> H2O + 3-Dehydroshikimate | cytosol | 4.2.1.10 | G_PA14_03030 or G_PA14_64090 | -
Shikimate dehydrogenase | H+ + NADPH + 3-Dehydroshikimate <-> NADP+ + Shikimate | cytosol | 1.1.1.25, 1.1.1.282 | G_PA14_00290 or G_PA14_03020 | -
Shikimate kinase | ATP + Shikimate -> ADP + H+ + Shikimate 5-phosphate | cytosol | 2.7.1.71 | G_PA14_66610 | -
3-phosphoshikimate 1-carboxyvinyltransferase | Phosphoenolpyruvate + Shikimate 5-phosphate <-> Phosphate + 5-O-(1-Carboxyvinyl)-3-phosphoshikimate | cytosol | 2.5.1.19 | G_PA14_23310 | -
Chorismate synthase | 5-O-(1-Carboxyvinyl)-3-phosphoshikimate -> Phosphate + Chorismate | cytosol | 4.2.3.5 | G_PA14_42760 | -
Anthranilate synthase | L-Glutamine + Chorismate -> L-Glutamate + H+ + Pyruvate + Anthranilate | cytosol | 4.1.3.27 | G_PA14_07940 and G_PA14_08340 | -
Anthranilate phosphoribosyltransferase | 5-Phospho-alpha-D-ribose 1-diphosphate + Anthranilate -> Diphosphate + N-(5-Phospho-D-ribosyl)anthranilate | cytosol | 2.4.2.18 | G_PA14_08350 | -
Phosphoribosylanthranilate isomerase (irreversible) | N-(5-Phospho-D-ribosyl)anthranilate -> 1-(2-Carboxyphenylamino)-1-deoxy-D-ribulose 5-phosphate | cytosol | 5.3.1.24 | G_PA14_23850 | -
Indole-3-glycerol-phosphate synthase | H+ + 1-(2-Carboxyphenylamino)-1-deoxy-D-ribulose 5-phosphate -> H2O + CO2 + C'-(3-Indolyl)-glycerol 3-phosphate | cytosol | 4.1.1.48 | G_PA14_08360 | -
Tryptophan synthase (indoleglycerol phosphate) | L-Serine + C'-(3-Indolyl)-glycerol 3-phosphate -> H2O + Glyceraldehyde 3-phosphate + L-Tryptophan | cytosol | 4.2.1.20 | G_PA14_00440 and G_PA14_00450 | -
Tryptophan synthase (indoleglycerol phosphate) | C'-(3-Indolyl)-glycerol 3-phosphate -> Glyceraldehyde 3-phosphate + Indole | cytosol | 4.1.2.8, 4.2.1.20 | G_PA14_00440 and G_PA14_00450 | -
Tryptophan synthase (indole) | L-Serine + Indole -> H2O + L-Tryptophan | cytosol | 4.2.1.122, 4.2.1.20 | G_PA14_00440 and G_PA14_00450 | -
Phenylalanine transaminase | 2-Oxoglutarate + L-Phenylalanine <-> L-Glutamate + Phenylpyruvate | cytosol | 2.6.1.1, 2.6.1.5, 2.6.1.57, 2.6.1.9 | G_PA14_23500 | -
Tyrosine transaminase | 2-Oxoglutarate + L-Tyrosine <-> L-Glutamate + 3-(4-Hydroxyphenyl)pyruvate | cytosol | 2.6.1.1, 2.6.1.5, 2.6.1.57, 2.6.1.9 | G_PA14_23500 | -
Chorismate mutase | Chorismate -> Prephenate | cytosol | 5.4.99.5, 4.2.1.51 | G_PA14_23280 | -
Prephenate dehydrogenase | NAD+ + Prephenate -> NADH + CO2 + 3-(4-Hydroxyphenyl)pyruvate | cytosol | 1.3.1.12, 2.5.1.19 | G_PA14_23310 | -
Prephenate dehydratase | H+ + Prephenate -> H2O + CO2 + Phenylpyruvate | cytosol | 4.2.1.51, 4.2.1.91, 5.4.99.5 | G_PA14_23280 | -

Genes: G_PA14_08350, G_PA14_07940, G_PA14_08340, G_PA14_23280, G_PA14_42760, G_PA14_25980, G_PA14_41920, G_PA14_27330, G_PA14_66600, G_PA14_03030, G_PA14_64090, G_PA14_08360, G_PA14_23500, G_PA14_23310, G_PA14_23850, G_PA14_00290, G_PA14_03020, G_PA14_66610, G_PA14_00440, G_PA14_00450